One subsystem of AGORA2 Staphylococcus aureus PPUKM 775 2009, a genome-scale metabolic model of Staphylococcus aureus PPUKM 775 2009, version 2.01: 7 reactions and 8 genes.

1. Formate Dehydrogenase, EC 1.2.1.2
   Formate + Nicotinamide adenine dinucleotide -> Carbon dioxide + Nicotinamide adenine dinucleotide - reduced  (cytosol)
   Genes: C769_RS0100830 or C769_RS0112240

2. Glycoaldehyde:CO2 ligase, EC 4.1.1.40
   Carbon dioxide + glycolaldehyde -> proton + 3-hydroxypyruvate  (cytosol)

3. glu-L[c]:ferredoxin oxidoreductase (transaminating), EC 1.4.7.1
   Oxidized ferredoxin + 2 L-glutamate <-> 2-Oxoglutarate + Reduced ferredoxin + L-glutamine  (cytosol)
   Genes: 1235278.3.2637_5.peg

4. Glyoxylate Oxidase
   glyoxylate + Water + Nicotinamide adenine dinucleotide -> 2 proton + Nicotinamide adenine dinucleotide - reduced + oxalate(2-)  (cytosol)
   Genes: C769_RS0111480 or C769_RS0109455

5. Glycolate dehydrogenase (NAD), EC 1.1.1.26
   glyoxylate + proton + Nicotinamide adenine dinucleotide - reduced -> glycolate + Nicotinamide adenine dinucleotide  (cytosol)
   Genes: (C769_RS0112355 or C769_RS0104435) and (C769_RS0104435 or C769_RS0112355)

6. Glycolate Dehydrogenase (NADP), EC 1.1.1.79
   glyoxylate + proton + Nicotinamide adenine dinucleotide phosphate - reduced -> glycolate + Nicotinamide adenine dinucleotide phosphate  (cytosol)
   Genes: (C769_RS0104435 or C769_RS0112355) and (C769_RS0104435 or C769_RS0112355)

7. Phosphoglycolate Phosphatase, EC 3.1.3.18
   2-phosphonatoglycolate(3-) + Water -> glycolate + hydrogenphosphate  (cytosol)
   Genes: C769_RS0112440

Subsystem: Glyoxylate and dicarboxylate metabolism